One subsystem of AGORA2 Escherichia coli P0299917 7, a genome-scale metabolic model of Escherichia coli P0299917 7, version 2.01: 16 reactions and 15 genes.

reaction | equation | compartment | EC | gene rule | PMID
arabinose-5-phosphate isomerase | D-ribulose 5-phosphate(2-) ⇌ D-Arabinose 5-phosphate | cytosol | 5.3.1.13 | ECP02999177_RS17925 | -
altronate hydrolase | D-Altronate → 2-Dehydro-3-deoxy-D-gluconate + Water | cytosol | 4.2.1.7 | ECP02999177_RS17355 | -
2-dehydro-3-deoxygluconokinase | 2-Dehydro-3-deoxy-D-gluconate + ATP → 2-Dehydro-3-deoxy-D-gluconate 6-phosphate + ADP + proton | cytosol | 2.7.1.178, 2.7.1.45 | ECP02999177_RS19645 | -
L-arabinose isomerase | L-arabinose ⇌ L-Ribulose | cytosol | 5.3.1.4 | ECP02999177_RS00290 | -
glucuronate isomerase (D-glucuronate) | D-glucuronate ⇌ D-Fructuronate | cytosol | 5.3.1.12 | ECP02999177_RS17360 | -
Mannonate oxidoreductase | D-Mannonate + Nicotinamide adenine dinucleotide ⇌ D-Fructuronate + proton + Nicotinamide adenine dinucleotide - reduced | cytosol | 1.1.1.57 | ECP02999177_RS09050 or ECP02999177_RS24445 | -
glucuronate isomerase (D-galacturonate) | D-Galacturonate ⇌ D-Tagaturonate | cytosol | 5.3.1.12 | ECP02999177_RS17360 | -
tagaturonate reductase | D-Altronate + Nicotinamide adenine dinucleotide ⇌ proton + Nicotinamide adenine dinucleotide - reduced + D-Tagaturonate | cytosol | 1.1.1.58 | ECP02999177_RS08895 | -
3-keto-L-gulonate 6-phosphate decarboxylase | 3-keto-L-gulonate-6-phosphate + proton → Carbon dioxide + L-Xylulose 5-phosphate | cytosol | 4.1.1.85 | ECP02999177_RS23315 | -
L-ribulose-5-phosphate 3-epimerase | L-Ribulose 5-phosphate ⇌ L-Xylulose 5-phosphate | cytosol | 5.1.3.22, 5.-.-.- | 1116053.3.3705_38.peg | -
D-mannonate hydrolyase | D-Mannonate → 2-Dehydro-3-deoxy-D-gluconate + Water | cytosol | 4.2.1.8 | ECP02999177_RS24440 | -
L-ribulose-phosphate 4-epimerase | L-Ribulose 5-phosphate ⇌ D-xylulose 5-phosphate(2-) | cytosol | 5.1.3.4 | ECP02999177_RS00285 | -
Rhamnulokinase | ATP + L-xylulose ⇌ ADP + proton + L-Xylulose 1-phosphate | cytosol | 2.7.1.5 | ECP02999177_RS21755 | -
xylose isomerase | aldehydo-D-xylose ⇌ D-xylulose | cytosol | 5.3.1.5 | ECP02999177_RS19870 | -
3-Dehydro-L-gulonate:NAD+ 2-oxidoreductase | 3-dehydro-L-gulonate + Nicotinamide adenine dinucleotide phosphate ⇌ (4R,5S)-4,5,6-trihydroxy-2,3-dioxohexanoate + proton + Nicotinamide adenine dinucleotide phosphate - reduced | cytosol | 1.1.1.130 | ECP02999177_RS19925 | -
2,3 dioxo-L-gulonate reductase | (4R,5S)-4,5,6-trihydroxy-2,3-dioxohexanoate + proton + Nicotinamide adenine dinucleotide - reduced → 3-dehydro-L-gulonate + Nicotinamide adenine dinucleotide | cytosol | 1.1.1.- | ECP02999177_RS19925 | -

Subsystem: Pentose and glucuronate interconversions